One subsystem of SRR22360846_bin.1 (ParkinsonLab/Chicken_microbiome), a genome-scale metabolic model of an organism or community that the file does not name: 5 reactions and 2 genes.

- Glucose-1-phosphate <=> D-glucose-6-phosphate in the cytosol. alpha-D-Glucose 1-phosphate 1,6-phosphomutase (EC 5.4.2.2, 2.7.5.1), encoded by k141_14687_9974_11350.
- Ribose 1-phosphate <=> ribose-5-phosphate in the cytosol. D-Ribose 1,5-phosphomutase (EC 5.4.2.7, 2.7.5.6), encoded by k141_14687_36543_37697 or k141_14687_9974_11350.
- alpha-D-Hexose 1-phosphate <=> alpha-D-Hexose 6-phosphate in the cytosol. alpha-D-Hexose 1-phosphate 1,6-phosphomutase (EC 5.4.2.2, 2.7.5.1), encoded by k141_14687_9974_11350.
- Glucose-1-phosphate <=> beta-D-Glucose 6-phosphate in the cytosol. alpha-D-glucose 1,6-phosphomutase (EC 5.4.2.2, 2.7.5.1), encoded by k141_14687_9974_11350.
- Ribose 1-phosphate <=> alpha-D-Ribose 5-phosphate in the cytosol. D-Ribose 1,5-phosphomutase (EC 5.4.2.7, 2.7.5.6), encoded by k141_14687_36543_37697 or k141_14687_9974_11350.

Genes: k141_14687_9974_11350, k141_14687_36543_37697

Subsystem: glycogen degradation I